Transport in Homo sapiens (part 78 of 114)
Subsystem of ecModel (SysBioChalmers/EnzymeConstrained_humanModels), a genome-scale metabolic model of Homo sapiens. It holds 21726 reactions and 2353 genes.
The model file names no subsystems; reactions are grouped by the subsystem or pathway that their identifiers have in BiGG, VMH, KEGG or MetaCyc, so a group may be only a fragment of its pathway.

reaction | equation | compartment | EC | gene rule | PMID
RE3398MNo4: Enoyl Coenzyme A Hydratase (No4) | 1.87688e-05 prot_P55084 [extracellular] + pmet_RE3398M [mitochondria] -> 3(S),8(S)-dihydroxy-(6E,10Z)-hexadecadienoate [mitochondria] | several | - | HADHB | -
RE3434RNo1: Leukotriene-B4 20-Monooxygenase (No1) | 0.000108085 prot_Q6NT55 [extracellular] + pmet_RE3434R [endoplasmic reticulum] -> 20-OH-10,11-dihydro-LTB4 [endoplasmic reticulum] + H2O [endoplasmic reticulum] + NADP+ [endoplasmic reticulum] | several | - | CYP4F22 | -
RE3434RNo2: Leukotriene-B4 20-Monooxygenase (No2) | 0.000606502 prot_P78329 [extracellular] + pmet_RE3434R [endoplasmic reticulum] -> 20-OH-10,11-dihydro-LTB4 [endoplasmic reticulum] + H2O [endoplasmic reticulum] + NADP+ [endoplasmic reticulum] | several | - | CYP4F2 | -
RE3434RNo3: Leukotriene-B4 20-Monooxygenase (No3) | 9.10747e-06 prot_Q08477 [extracellular] + pmet_RE3434R [endoplasmic reticulum] -> 20-OH-10,11-dihydro-LTB4 [endoplasmic reticulum] + H2O [endoplasmic reticulum] + NADP+ [endoplasmic reticulum] | several | - | CYP4F3 | -
RE3446MNo1: Long-Chain-Fatty-Acid- Coenzyme A Ligase (No1) | 0.00957854 prot_O60488 [extracellular] + pmet_RE3446M [mitochondria] -> 10,11-dihydro-LTB4-CoA [mitochondria] + AMP [mitochondria] + PPi [mitochondria] | several | - | ACSL4 | -
RE3446MNo2: Long-Chain-Fatty-Acid- Coenzyme A Ligase (No2) | 0.00957854 prot_O95573 [extracellular] + pmet_RE3446M [mitochondria] -> 10,11-dihydro-LTB4-CoA [mitochondria] + AMP [mitochondria] + PPi [mitochondria] | several | - | ACSL3 | -
RE3446MNo3: Long-Chain-Fatty-Acid- Coenzyme A Ligase (No3) | 0.00957854 prot_P33121 [extracellular] + pmet_RE3446M [mitochondria] -> 10,11-dihydro-LTB4-CoA [mitochondria] + AMP [mitochondria] + PPi [mitochondria] | several | - | ACSL1 | -
RE3446MNo4: Long-Chain-Fatty-Acid- Coenzyme A Ligase (No4) | 0.00957854 prot_Q9UKU0 [extracellular] + pmet_RE3446M [mitochondria] -> 10,11-dihydro-LTB4-CoA [mitochondria] + AMP [mitochondria] + PPi [mitochondria] | several | - | ACSL6 | -
RE3446MNo5: Long-Chain-Fatty-Acid- Coenzyme A Ligase (No5) | 0.00957854 prot_Q9ULC5 [extracellular] + pmet_RE3446M [mitochondria] -> 10,11-dihydro-LTB4-CoA [mitochondria] + AMP [mitochondria] + PPi [mitochondria] | several | - | ACSL5 | -
RE3446RNo1: Long-Chain-Fatty-Acid- Coenzyme A Ligase (No1) | 0.00957854 prot_O60488 [extracellular] + pmet_RE3446R [endoplasmic reticulum] -> 10,11-dihydro-LTB4-CoA [endoplasmic reticulum] + AMP [endoplasmic reticulum] + PPi [endoplasmic reticulum] | several | - | ACSL4 | -
RE3446RNo2: Long-Chain-Fatty-Acid- Coenzyme A Ligase (No2) | 0.00957854 prot_O95573 [extracellular] + pmet_RE3446R [endoplasmic reticulum] -> 10,11-dihydro-LTB4-CoA [endoplasmic reticulum] + AMP [endoplasmic reticulum] + PPi [endoplasmic reticulum] | several | - | ACSL3 | -
RE3446RNo3: Long-Chain-Fatty-Acid- Coenzyme A Ligase (No3) | 0.00957854 prot_O14975 [extracellular] + pmet_RE3446R [endoplasmic reticulum] -> 10,11-dihydro-LTB4-CoA [endoplasmic reticulum] + AMP [endoplasmic reticulum] + PPi [endoplasmic reticulum] | several | - | SLC27A2 | -
RE3446RNo4: Long-Chain-Fatty-Acid- Coenzyme A Ligase (No4) | 0.00957854 prot_P33121 [extracellular] + pmet_RE3446R [endoplasmic reticulum] -> 10,11-dihydro-LTB4-CoA [endoplasmic reticulum] + AMP [endoplasmic reticulum] + PPi [endoplasmic reticulum] | several | - | ACSL1 | -
RE3446RNo5: Long-Chain-Fatty-Acid- Coenzyme A Ligase (No5) | 0.00957854 prot_Q9UKU0 [extracellular] + pmet_RE3446R [endoplasmic reticulum] -> 10,11-dihydro-LTB4-CoA [endoplasmic reticulum] + AMP [endoplasmic reticulum] + PPi [endoplasmic reticulum] | several | - | ACSL6 | -
RE3446RNo6: Long-Chain-Fatty-Acid- Coenzyme A Ligase (No6) | 0.00957854 prot_Q9ULC5 [extracellular] + pmet_RE3446R [endoplasmic reticulum] -> 10,11-dihydro-LTB4-CoA [endoplasmic reticulum] + AMP [endoplasmic reticulum] + PPi [endoplasmic reticulum] | several | - | ACSL5 | -
RE3446XNo1: Long-Chain-Fatty-Acid- Coenzyme A Ligase (No1) | 0.00957854 prot_O60488 [extracellular] + pmet_RE3446X [peroxisome] -> 10,11-dihydro-LTB4-CoA [peroxisome] + AMP [peroxisome] + PPi [peroxisome] | several | - | ACSL4 | -
RE3446XNo2: Long-Chain-Fatty-Acid- Coenzyme A Ligase (No2) | 0.00957854 prot_O95573 [extracellular] + pmet_RE3446X [peroxisome] -> 10,11-dihydro-LTB4-CoA [peroxisome] + AMP [peroxisome] + PPi [peroxisome] | several | - | ACSL3 | -
RE3446XNo3: Long-Chain-Fatty-Acid- Coenzyme A Ligase (No3) | 0.00957854 prot_O14975 [extracellular] + pmet_RE3446X [peroxisome] -> 10,11-dihydro-LTB4-CoA [peroxisome] + AMP [peroxisome] + PPi [peroxisome] | several | - | SLC27A2 | -
RE3446XNo4: Long-Chain-Fatty-Acid- Coenzyme A Ligase (No4) | 0.00957854 prot_P33121 [extracellular] + pmet_RE3446X [peroxisome] -> 10,11-dihydro-LTB4-CoA [peroxisome] + AMP [peroxisome] + PPi [peroxisome] | several | - | ACSL1 | -
RE3446XNo5: Long-Chain-Fatty-Acid- Coenzyme A Ligase (No5) | 0.00957854 prot_Q9UKU0 [extracellular] + pmet_RE3446X [peroxisome] -> 10,11-dihydro-LTB4-CoA [peroxisome] + AMP [peroxisome] + PPi [peroxisome] | several | - | ACSL6 | -
RE3446XNo6: Long-Chain-Fatty-Acid- Coenzyme A Ligase (No6) | 0.00957854 prot_Q9ULC5 [extracellular] + pmet_RE3446X [peroxisome] -> 10,11-dihydro-LTB4-CoA [peroxisome] + AMP [peroxisome] + PPi [peroxisome] | several | - | ACSL5 | -
RE3470CNo1: Carbonyl Reductase (NADPH) (No1) | 1.14312e-06 prot_P16152 [extracellular] + pmet_RE3470C [cytosol] -> 5-oxo-12-HETE [cytosol] + H+ [cytosol] + NADPH [cytosol] | several | - | CBR1 | -
RE3470CNo2: Carbonyl Reductase (NADPH) (No2) | 1.14312e-06 prot_O75828 [extracellular] + pmet_RE3470C [cytosol] -> 5-oxo-12-HETE [cytosol] + H+ [cytosol] + NADPH [cytosol] | several | - | CBR3 | -
RE3580XNo1: Acyl Coenzyme A Oxidase (No1) | 1.87688e-05 prot_P09110 [extracellular] + pmet_RE3580X [peroxisome] -> 18-COOH-(16E)-dinor-LTE5-CoA [peroxisome] + H2O2 [peroxisome] | several | - | ACAA1 | -
RE3580XNo2: Acyl Coenzyme A Oxidase (No2) | 12.8601 prot_O15254 [extracellular] + pmet_RE3580X [peroxisome] -> 18-COOH-(16E)-dinor-LTE5-CoA [peroxisome] + H2O2 [peroxisome] | several | - | ACOX3 | -
RE3580XNo3: Acyl Coenzyme A Oxidase (No3) | 12.8601 prot_Q15067 [extracellular] + pmet_RE3580X [peroxisome] -> 18-COOH-(16E)-dinor-LTE5-CoA [peroxisome] + H2O2 [peroxisome] | several | - | ACOX1 | -
RE3580XNo4: Acyl Coenzyme A Oxidase (No4) | 6.79695e-06 prot_Q99424 [extracellular] + pmet_RE3580X [peroxisome] -> 18-COOH-(16E)-dinor-LTE5-CoA [peroxisome] + H2O2 [peroxisome] | several | - | ACOX2 | -
RE3582XNo1: Dodecenoyl Coenzyme A Isomerase (No1) | 1.52877e-07 prot_Q08426 [extracellular] + pmet_RE3582X [peroxisome] -> 16e-18-oxo-18-CoA-dinor-LTE4 [peroxisome] | several | - | EHHADH | -
RE3582XNo2: Dodecenoyl Coenzyme A Isomerase (No2) | 1.0175e-05 prot_O75521 [extracellular] + pmet_RE3582X [peroxisome] -> 16e-18-oxo-18-CoA-dinor-LTE4 [peroxisome] | several | - | ECI2 | -
C100CPT1No1: Production of Decanoylcarnitine (No1) | 0.00574384 prot_P50416 [extracellular] + pmet_C100CPT1 [cytosol] -> CoA [cytosol] + Decanoyl Carnitine [cytosol] | several | - | CPT1A | -
C100CPT1No2: Production of Decanoylcarnitine (No2) | 0.00574384 prot_Q8TCG5 [extracellular] + pmet_C100CPT1 [cytosol] -> CoA [cytosol] + Decanoyl Carnitine [cytosol] | several | - | CPT1C | -
C100CPT1No3: Production of Decanoylcarnitine (No3) | 0.00574384 prot_Q92523 [extracellular] + pmet_C100CPT1 [cytosol] -> CoA [cytosol] + Decanoyl Carnitine [cytosol] | several | - | CPT1B | -
C101CPT1No1: Production of Decenoylcarnitine (No1) | 0.00574384 prot_P50416 [extracellular] + pmet_C101CPT1 [cytosol] -> CoA [cytosol] + Decenoyl Carnitine [cytosol] | several | - | CPT1A | -
C101CPT1No2: Production of Decenoylcarnitine (No2) | 0.00574384 prot_Q8TCG5 [extracellular] + pmet_C101CPT1 [cytosol] -> CoA [cytosol] + Decenoyl Carnitine [cytosol] | several | - | CPT1C | -
C101CPT1No3: Production of Decenoylcarnitine (No3) | 0.00574384 prot_Q92523 [extracellular] + pmet_C101CPT1 [cytosol] -> CoA [cytosol] + Decenoyl Carnitine [cytosol] | several | - | CPT1B | -
C102CPT1No1: Production of Decadienoylcarnitine (No1) | 0.00574384 prot_P50416 [extracellular] + pmet_C102CPT1 [cytosol] -> CoA [cytosol] + Decadienoyl Carnitine [cytosol] | several | - | CPT1A | -
C102CPT1No2: Production of Decadienoylcarnitine (No2) | 0.00574384 prot_Q8TCG5 [extracellular] + pmet_C102CPT1 [cytosol] -> CoA [cytosol] + Decadienoyl Carnitine [cytosol] | several | - | CPT1C | -
C102CPT1No3: Production of Decadienoylcarnitine (No3) | 0.00574384 prot_Q92523 [extracellular] + pmet_C102CPT1 [cytosol] -> CoA [cytosol] + Decadienoyl Carnitine [cytosol] | several | - | CPT1B | -
C10DCcNo1: Production of Sebacoylcarnitine (No1) | 0.00574384 prot_P50416 [extracellular] + pmet_C10DCc [cytosol] -> CoA [cytosol] + Sebacoyl Carnitine [cytosol] | several | - | CPT1A | -
C10DCcNo2: Production of Sebacoylcarnitine (No2) | 0.00574384 prot_Q8TCG5 [extracellular] + pmet_C10DCc [cytosol] -> CoA [cytosol] + Sebacoyl Carnitine [cytosol] | several | - | CPT1C | -
C10DCcNo3: Production of Sebacoylcarnitine (No3) | 0.00574384 prot_Q92523 [extracellular] + pmet_C10DCc [cytosol] -> CoA [cytosol] + Sebacoyl Carnitine [cytosol] | several | - | CPT1B | -
C10OHcNo1: Production of 3-Ohdecanoylcarnitinec (No1) | 0.00574384 prot_P50416 [extracellular] + pmet_C10OHc [cytosol] -> CoA [cytosol] + 3-Hydroxydecanoylcarnitine [cytosol] | several | - | CPT1A | -
C10OHcNo2: Production of 3-Ohdecanoylcarnitinec (No2) | 0.00574384 prot_Q8TCG5 [extracellular] + pmet_C10OHc [cytosol] -> CoA [cytosol] + 3-Hydroxydecanoylcarnitine [cytosol] | several | - | CPT1C | -
C10OHcNo3: Production of 3-Ohdecanoylcarnitinec (No3) | 0.00574384 prot_Q92523 [extracellular] + pmet_C10OHc [cytosol] -> CoA [cytosol] + 3-Hydroxydecanoylcarnitine [cytosol] | several | - | CPT1B | -
C120CPT1No1: Production of Dodecanoylcarnitine (No1) | 0.00574384 prot_P50416 [extracellular] + pmet_C120CPT1 [cytosol] -> CoA [cytosol] + Lauroyl Carnitine [cytosol] | several | - | CPT1A | -
C120CPT1No2: Production of Dodecanoylcarnitine (No2) | 0.00574384 prot_Q8TCG5 [extracellular] + pmet_C120CPT1 [cytosol] -> CoA [cytosol] + Lauroyl Carnitine [cytosol] | several | - | CPT1C | -
C120CPT1No3: Production of Dodecanoylcarnitine (No3) | 0.00574384 prot_Q92523 [extracellular] + pmet_C120CPT1 [cytosol] -> CoA [cytosol] + Lauroyl Carnitine [cytosol] | several | - | CPT1B | -
C121CPT1No1: Production of Dodecenoylcarnitine (No1) | 0.00574384 prot_P50416 [extracellular] + pmet_C121CPT1 [cytosol] -> CoA [cytosol] + Dodecenoyl Carnitine [cytosol] | several | - | CPT1A | -
C121CPT1No2: Production of Dodecenoylcarnitine (No2) | 0.00574384 prot_Q8TCG5 [extracellular] + pmet_C121CPT1 [cytosol] -> CoA [cytosol] + Dodecenoyl Carnitine [cytosol] | several | - | CPT1C | -
C121CPT1No3: Production of Dodecenoylcarnitine (No3) | 0.00574384 prot_Q92523 [extracellular] + pmet_C121CPT1 [cytosol] -> CoA [cytosol] + Dodecenoyl Carnitine [cytosol] | several | - | CPT1B | -
C12OHcNo1: Production of 3-Ohdodecanoylcarnitinec (No1) | 0.00574384 prot_P50416 [extracellular] + pmet_C12OHc [cytosol] -> CoA [cytosol] + 3-Hydroxydodecanoylcarnitine [cytosol] | several | - | CPT1A | -
C12OHcNo2: Production of 3-Ohdodecanoylcarnitinec (No2) | 0.00574384 prot_Q8TCG5 [extracellular] + pmet_C12OHc [cytosol] -> CoA [cytosol] + 3-Hydroxydodecanoylcarnitine [cytosol] | several | - | CPT1C | -
C12OHcNo3: Production of 3-Ohdodecanoylcarnitinec (No3) | 0.00574384 prot_Q92523 [extracellular] + pmet_C12OHc [cytosol] -> CoA [cytosol] + 3-Hydroxydodecanoylcarnitine [cytosol] | several | - | CPT1B | -
C140CPT1No1: Production of Myristoylcarnitine (No1) | 0.00574384 prot_P50416 [extracellular] + pmet_C140CPT1 [cytosol] -> CoA [cytosol] + tetradecenoylcarnitine(5) [cytosol] | several | - | CPT1A | -
C140CPT1No2: Production of Myristoylcarnitine (No2) | 0.00574384 prot_Q8TCG5 [extracellular] + pmet_C140CPT1 [cytosol] -> CoA [cytosol] + tetradecenoylcarnitine(5) [cytosol] | several | - | CPT1C | -
C140CPT1No3: Production of Myristoylcarnitine (No3) | 0.00574384 prot_Q92523 [extracellular] + pmet_C140CPT1 [cytosol] -> CoA [cytosol] + tetradecenoylcarnitine(5) [cytosol] | several | - | CPT1B | -
C141CPT1No1: Production of Tetradecenoylcarnitine (No1) | 0.00574384 prot_P50416 [extracellular] + pmet_C141CPT1 [cytosol] -> CoA [cytosol] + Tetradecenoyl Carnitine [cytosol] | several | - | CPT1A | -
C141CPT1No2: Production of Tetradecenoylcarnitine (No2) | 0.00574384 prot_Q8TCG5 [extracellular] + pmet_C141CPT1 [cytosol] -> CoA [cytosol] + Tetradecenoyl Carnitine [cytosol] | several | - | CPT1C | -
C141CPT1No3: Production of Tetradecenoylcarnitine (No3) | 0.00574384 prot_Q92523 [extracellular] + pmet_C141CPT1 [cytosol] -> CoA [cytosol] + Tetradecenoyl Carnitine [cytosol] | several | - | CPT1B | -
C141OHcNo1: Production of 3-Hydroxytetradecenoyl Carnitine (No1) | 0.00574384 prot_P50416 [extracellular] + pmet_C141OHc [cytosol] -> CoA [cytosol] + 3-Hydroxy Tetradecenoyl-7-Carnitine [cytosol] | several | - | CPT1A | -
C141OHcNo2: Production of 3-Hydroxytetradecenoyl Carnitine (No2) | 0.00574384 prot_Q8TCG5 [extracellular] + pmet_C141OHc [cytosol] -> CoA [cytosol] + 3-Hydroxy Tetradecenoyl-7-Carnitine [cytosol] | several | - | CPT1C | -
C141OHcNo3: Production of 3-Hydroxytetradecenoyl Carnitine (No3) | 0.00574384 prot_Q92523 [extracellular] + pmet_C141OHc [cytosol] -> CoA [cytosol] + 3-Hydroxy Tetradecenoyl-7-Carnitine [cytosol] | several | - | CPT1B | -
C142CPT1No1: Production of Tetradecadienoylcarnitine (No1) | 0.00574384 prot_P50416 [extracellular] + pmet_C142CPT1 [cytosol] -> CoA [cytosol] + Tetradecadienoyl Carnitine [cytosol] | several | - | CPT1A | -
C142CPT1No2: Production of Tetradecadienoylcarnitine (No2) | 0.00574384 prot_Q8TCG5 [extracellular] + pmet_C142CPT1 [cytosol] -> CoA [cytosol] + Tetradecadienoyl Carnitine [cytosol] | several | - | CPT1C | -
C142CPT1No3: Production of Tetradecadienoylcarnitine (No3) | 0.00574384 prot_Q92523 [extracellular] + pmet_C142CPT1 [cytosol] -> CoA [cytosol] + Tetradecadienoyl Carnitine [cytosol] | several | - | CPT1B | -
C142OHcNo1: Production of 3-Hydroxytetradeca Dienoyl Carnitine (No1) | 0.00574384 prot_P50416 [extracellular] + pmet_C142OHc [cytosol] -> CoA [cytosol] + 3-Hydroxy Trans5,8Tetradecadienoyl Carnitine [cytosol] | several | - | CPT1A | -
C142OHcNo2: Production of 3-Hydroxytetradeca Dienoyl Carnitine (No2) | 0.00574384 prot_Q8TCG5 [extracellular] + pmet_C142OHc [cytosol] -> CoA [cytosol] + 3-Hydroxy Trans5,8Tetradecadienoyl Carnitine [cytosol] | several | - | CPT1C | -
C142OHcNo3: Production of 3-Hydroxytetradeca Dienoyl Carnitine (No3) | 0.00574384 prot_Q92523 [extracellular] + pmet_C142OHc [cytosol] -> CoA [cytosol] + 3-Hydroxy Trans5,8Tetradecadienoyl Carnitine [cytosol] | several | - | CPT1B | -
C14OHcNo1: Production of 3-Hydroxytetradecanoylcarnitine (No1) | 0.00574384 prot_P50416 [extracellular] + pmet_C14OHc [cytosol] -> CoA [cytosol] + 3-Hydroxy-Tetradecanoyl Carnitine [cytosol] | several | - | CPT1A | -
C14OHcNo2: Production of 3-Hydroxytetradecanoylcarnitine (No2) | 0.00574384 prot_Q8TCG5 [extracellular] + pmet_C14OHc [cytosol] -> CoA [cytosol] + 3-Hydroxy-Tetradecanoyl Carnitine [cytosol] | several | - | CPT1C | -
C14OHcNo3: Production of 3-Hydroxytetradecanoylcarnitine (No3) | 0.00574384 prot_Q92523 [extracellular] + pmet_C14OHc [cytosol] -> CoA [cytosol] + 3-Hydroxy-Tetradecanoyl Carnitine [cytosol] | several | - | CPT1B | -
C161OHcNo1: Production of 3-Hydroxyhexadecenoylcarnitine (No1) | 0.00574384 prot_P50416 [extracellular] + pmet_C161OHc [cytosol] -> CoA [cytosol] + 3-Hydroxyhexadecenoylcarnitine [cytosol] | several | - | CPT1A | -
C161OHcNo2: Production of 3-Hydroxyhexadecenoylcarnitine (No2) | 0.00574384 prot_Q8TCG5 [extracellular] + pmet_C161OHc [cytosol] -> CoA [cytosol] + 3-Hydroxyhexadecenoylcarnitine [cytosol] | several | - | CPT1C | -
C161OHcNo3: Production of 3-Hydroxyhexadecenoylcarnitine (No3) | 0.00574384 prot_Q92523 [extracellular] + pmet_C161OHc [cytosol] -> CoA [cytosol] + 3-Hydroxyhexadecenoylcarnitine [cytosol] | several | - | CPT1B | -
C162OHcNo1: Production of 3-Hydroxy Hexadecadienoyl Carnitine (No1) | 0.00574384 prot_P50416 [extracellular] + pmet_C162OHc [cytosol] -> CoA [cytosol] + 3-Hydroxy Trans7,10-Hexadecadienoyl Carnitine [cytosol] | several | - | CPT1A | -
C162OHcNo2: Production of 3-Hydroxy Hexadecadienoyl Carnitine (No2) | 0.00574384 prot_Q8TCG5 [extracellular] + pmet_C162OHc [cytosol] -> CoA [cytosol] + 3-Hydroxy Trans7,10-Hexadecadienoyl Carnitine [cytosol] | several | - | CPT1C | -
C162OHcNo3: Production of 3-Hydroxy Hexadecadienoyl Carnitine (No3) | 0.00574384 prot_Q92523 [extracellular] + pmet_C162OHc [cytosol] -> CoA [cytosol] + 3-Hydroxy Trans7,10-Hexadecadienoyl Carnitine [cytosol] | several | - | CPT1B | -
C16DCcNo1: Production of Hexadecanedioylcarnitine (No1) | 0.00574384 prot_P50416 [extracellular] + pmet_C16DCc [cytosol] -> CoA [cytosol] + Hexadecanedioic Acid Mono-L-Carnitine Ester [cytosol] | several | - | CPT1A | -
C16DCcNo2: Production of Hexadecanedioylcarnitine (No2) | 0.00574384 prot_Q8TCG5 [extracellular] + pmet_C16DCc [cytosol] -> CoA [cytosol] + Hexadecanedioic Acid Mono-L-Carnitine Ester [cytosol] | several | - | CPT1C | -
C16DCcNo3: Production of Hexadecanedioylcarnitine (No3) | 0.00574384 prot_Q92523 [extracellular] + pmet_C16DCc [cytosol] -> CoA [cytosol] + Hexadecanedioic Acid Mono-L-Carnitine Ester [cytosol] | several | - | CPT1B | -
C16OHcNo1: Production of 3-Hydroxyhexadecanoylcarnitinec (No1) | 0.00574384 prot_P50416 [extracellular] + pmet_C16OHc [cytosol] -> CoA [cytosol] + 3-Hydroxyhexadecanoylcarnitine [cytosol] | several | - | CPT1A | -
C16OHcNo2: Production of 3-Hydroxyhexadecanoylcarnitinec (No2) | 0.00574384 prot_Q8TCG5 [extracellular] + pmet_C16OHc [cytosol] -> CoA [cytosol] + 3-Hydroxyhexadecanoylcarnitine [cytosol] | several | - | CPT1C | -
C16OHcNo3: Production of 3-Hydroxyhexadecanoylcarnitinec (No3) | 0.00574384 prot_Q92523 [extracellular] + pmet_C16OHc [cytosol] -> CoA [cytosol] + 3-Hydroxyhexadecanoylcarnitine [cytosol] | several | - | CPT1B | -
C181OHcNo1: Production of 3-Hydroxyoctadecenoylcarnitinec (No1) | 0.00574384 prot_P50416 [extracellular] + pmet_C181OHc [cytosol] -> CoA [cytosol] + 3-Hydroxy-Octadecenoyl Carnitine [cytosol] | several | - | CPT1A | -
C181OHcNo2: Production of 3-Hydroxyoctadecenoylcarnitinec (No2) | 0.00574384 prot_Q8TCG5 [extracellular] + pmet_C181OHc [cytosol] -> CoA [cytosol] + 3-Hydroxy-Octadecenoyl Carnitine [cytosol] | several | - | CPT1C | -
C181OHcNo3: Production of 3-Hydroxyoctadecenoylcarnitinec (No3) | 0.00574384 prot_Q92523 [extracellular] + pmet_C181OHc [cytosol] -> CoA [cytosol] + 3-Hydroxy-Octadecenoyl Carnitine [cytosol] | several | - | CPT1B | -
C182OHcNo1: Production of 3-Hydroxyoctadecadienoylcarnitine (No1) | 0.00574384 prot_P50416 [extracellular] + pmet_C182OHc [cytosol] -> CoA [cytosol] + 3-Hydroxyoctadecadienoylcarnitine [cytosol] | several | - | CPT1A | -
C182OHcNo2: Production of 3-Hydroxyoctadecadienoylcarnitine (No2) | 0.00574384 prot_Q8TCG5 [extracellular] + pmet_C182OHc [cytosol] -> CoA [cytosol] + 3-Hydroxyoctadecadienoylcarnitine [cytosol] | several | - | CPT1C | -
C182OHcNo3: Production of 3-Hydroxyoctadecadienoylcarnitine (No3) | 0.00574384 prot_Q92523 [extracellular] + pmet_C182OHc [cytosol] -> CoA [cytosol] + 3-Hydroxyoctadecadienoylcarnitine [cytosol] | several | - | CPT1B | -
C18OHcNo1: Production of 3-Hydroxyoctadecanoylcarnitine (No1) | 0.00574384 prot_P50416 [extracellular] + pmet_C18OHc [cytosol] -> CoA [cytosol] + 3-Hydroxyoctadecanoyl Carnitine [cytosol] | several | - | CPT1A | -
C18OHcNo2: Production of 3-Hydroxyoctadecanoylcarnitine (No2) | 0.00574384 prot_Q8TCG5 [extracellular] + pmet_C18OHc [cytosol] -> CoA [cytosol] + 3-Hydroxyoctadecanoyl Carnitine [cytosol] | several | - | CPT1C | -
C18OHcNo3: Production of 3-Hydroxyoctadecanoylcarnitine (No3) | 0.00574384 prot_Q92523 [extracellular] + pmet_C18OHc [cytosol] -> CoA [cytosol] + 3-Hydroxyoctadecanoyl Carnitine [cytosol] | several | - | CPT1B | -
C4OHcNo1: Production of 3-Hydroxybytyryl Carnitinec (No1) | 0.00574384 prot_P50416 [extracellular] + pmet_C4OHc [cytosol] -> CoA [cytosol] + 3-Hydroxy Butyryl Carnitine [cytosol] | several | - | CPT1A | -
C4OHcNo2: Production of 3-Hydroxybytyryl Carnitinec (No2) | 0.00574384 prot_Q8TCG5 [extracellular] + pmet_C4OHc [cytosol] -> CoA [cytosol] + 3-Hydroxy Butyryl Carnitine [cytosol] | several | - | CPT1C | -
C4OHcNo3: Production of 3-Hydroxybytyryl Carnitinec (No3) | 0.00574384 prot_Q92523 [extracellular] + pmet_C4OHc [cytosol] -> CoA [cytosol] + 3-Hydroxy Butyryl Carnitine [cytosol] | several | - | CPT1B | -
C50CPT1No1: Production of Isovalerylcarnitine (No1) | 0.00574384 prot_P50416 [extracellular] + pmet_C50CPT1 [cytosol] -> CoA [cytosol] + Isovaleryl Carnitine [cytosol] | several | - | CPT1A | -
C50CPT1No2: Production of Isovalerylcarnitine (No2) | 0.00574384 prot_Q8TCG5 [extracellular] + pmet_C50CPT1 [cytosol] -> CoA [cytosol] + Isovaleryl Carnitine [cytosol] | several | - | CPT1C | -
C50CPT1No3: Production of Isovalerylcarnitine (No3) | 0.00574384 prot_Q92523 [extracellular] + pmet_C50CPT1 [cytosol] -> CoA [cytosol] + Isovaleryl Carnitine [cytosol] | several | - | CPT1B | -
C51CPT1No1: Production of Tiglylcarnitine (No1) | 0.00574384 prot_P50416 [extracellular] + pmet_C51CPT1 [cytosol] -> CoA [cytosol] + Tiglyl Carnitine [cytosol] | several | - | CPT1A | -
C51CPT1No2: Production of Tiglylcarnitine (No2) | 0.00574384 prot_Q8TCG5 [extracellular] + pmet_C51CPT1 [cytosol] -> CoA [cytosol] + Tiglyl Carnitine [cytosol] | several | - | CPT1C | -
C51CPT1No3: Production of Tiglylcarnitine (No3) | 0.00574384 prot_Q92523 [extracellular] + pmet_C51CPT1 [cytosol] -> CoA [cytosol] + Tiglyl Carnitine [cytosol] | several | - | CPT1B | -
C60CPT1No1: Production of Hexanoylcarnitine (No1) | 0.00574384 prot_P50416 [extracellular] + pmet_C60CPT1 [cytosol] -> CoA [cytosol] + Hexanoyl Carnitine [cytosol] | several | - | CPT1A | -
C60CPT1No2: Production of Hexanoylcarnitine (No2) | 0.00574384 prot_Q8TCG5 [extracellular] + pmet_C60CPT1 [cytosol] -> CoA [cytosol] + Hexanoyl Carnitine [cytosol] | several | - | CPT1C | -
C60CPT1No3: Production of Hexanoylcarnitine (No3) | 0.00574384 prot_Q92523 [extracellular] + pmet_C60CPT1 [cytosol] -> CoA [cytosol] + Hexanoyl Carnitine [cytosol] | several | - | CPT1B | -
C6DCcNo1: Production of Adipoylcarnitine (No1) | 0.00574384 prot_P50416 [extracellular] + pmet_C6DCc [cytosol] -> CoA [cytosol] + Adipoyl Carnitine [cytosol] | several | - | CPT1A | -
C6DCcNo2: Production of Adipoylcarnitine (No2) | 0.00574384 prot_Q8TCG5 [extracellular] + pmet_C6DCc [cytosol] -> CoA [cytosol] + Adipoyl Carnitine [cytosol] | several | - | CPT1C | -
C6DCcNo3: Production of Adipoylcarnitine (No3) | 0.00574384 prot_Q92523 [extracellular] + pmet_C6DCc [cytosol] -> CoA [cytosol] + Adipoyl Carnitine [cytosol] | several | - | CPT1B | -
C80CPT1No1: Production of Octanoylcarnitine (No1) | 0.00574384 prot_P50416 [extracellular] + pmet_C80CPT1 [cytosol] -> CoA [cytosol] + L-octanoylcarnitine [cytosol] | several | - | CPT1A | -
C80CPT1No2: Production of Octanoylcarnitine (No2) | 0.00574384 prot_Q8TCG5 [extracellular] + pmet_C80CPT1 [cytosol] -> CoA [cytosol] + L-octanoylcarnitine [cytosol] | several | - | CPT1C | -
C80CPT1No3: Production of Octanoylcarnitine (No3) | 0.00574384 prot_Q92523 [extracellular] + pmet_C80CPT1 [cytosol] -> CoA [cytosol] + L-octanoylcarnitine [cytosol] | several | - | CPT1B | -
C81CPT1No1: Production of Ocetenoylcarnitine (No1) | 0.00574384 prot_P50416 [extracellular] + pmet_C81CPT1 [cytosol] -> CoA [cytosol] + Octenoyl Carnitine [cytosol] | several | - | CPT1A | -
C81CPT1No2: Production of Ocetenoylcarnitine (No2) | 0.00574384 prot_Q8TCG5 [extracellular] + pmet_C81CPT1 [cytosol] -> CoA [cytosol] + Octenoyl Carnitine [cytosol] | several | - | CPT1C | -
C81CPT1No3: Production of Ocetenoylcarnitine (No3) | 0.00574384 prot_Q92523 [extracellular] + pmet_C81CPT1 [cytosol] -> CoA [cytosol] + Octenoyl Carnitine [cytosol] | several | - | CPT1B | -
C8DCcNo1: Production of Suberylcarnitine (No1) | 0.00574384 prot_P50416 [extracellular] + pmet_C8DCc [cytosol] -> CoA [cytosol] + Suberyl Carnitine [cytosol] | several | - | CPT1A | -
C8DCcNo2: Production of Suberylcarnitine (No2) | 0.00574384 prot_Q8TCG5 [extracellular] + pmet_C8DCc [cytosol] -> CoA [cytosol] + Suberyl Carnitine [cytosol] | several | - | CPT1C | -
C8DCcNo3: Production of Suberylcarnitine (No3) | 0.00574384 prot_Q92523 [extracellular] + pmet_C8DCc [cytosol] -> CoA [cytosol] + Suberyl Carnitine [cytosol] | several | - | CPT1B | -
DOCO13EFATPNo1: Absorption Or Uptake of 13-Docosenoic Acid into Cells (No1) | 0.000178148 prot_Q9Y2P5 [extracellular] + pmet_DOCO13EFATP [cytosol] -> AMP [cytosol] + PPi [cytosol] + 13-Docosenoyl Coenzyme A [cytosol] | several | - | SLC27A5 | -
DOCO13EFATPNo2: Absorption Or Uptake of 13-Docosenoic Acid into Cells (No2) | 0.00957854 prot_Q9Y2P4 [extracellular] + pmet_DOCO13EFATP [cytosol] -> AMP [cytosol] + PPi [cytosol] + 13-Docosenoyl Coenzyme A [cytosol] | several | - | SLC27A6 | -
DOCO13EFATPNo3: Absorption Or Uptake of 13-Docosenoic Acid into Cells (No3) | 4.62963e-05 prot_Q6PCB7 [extracellular] + pmet_DOCO13EFATP [cytosol] -> AMP [cytosol] + PPi [cytosol] + 13-Docosenoyl Coenzyme A [cytosol] | several | - | SLC27A1 | -
DOCO13EFATPNo4: Absorption Or Uptake of 13-Docosenoic Acid into Cells (No4) | 0.00957854 prot_O14975 [extracellular] + pmet_DOCO13EFATP [cytosol] -> AMP [cytosol] + PPi [cytosol] + 13-Docosenoyl Coenzyme A [cytosol] | several | - | SLC27A2 | -
DOCO13EFATPNo5: Absorption Or Uptake of 13-Docosenoic Acid into Cells (No5) | 4.62963e-05 prot_Q5K4L6 [extracellular] + pmet_DOCO13EFATP [cytosol] -> AMP [cytosol] + PPi [cytosol] + 13-Docosenoyl Coenzyme A [cytosol] | several | - | SLC27A3 | -
DOCO13EFATPNo6: Absorption Or Uptake of 13-Docosenoic Acid into Cells (No6) | 4.62963e-05 prot_Q6P1M0 [extracellular] + pmet_DOCO13EFATP [cytosol] -> AMP [cytosol] + PPi [cytosol] + 13-Docosenoyl Coenzyme A [cytosol] | several | - | SLC27A4 | -
DOCOSACTNo1: Activation of Docosanoic Acid for Transport (No1) | 0.00957854 prot_Q96GR2 [extracellular] + pmet_DOCOSACT [cytosol] -> AMP [cytosol] + docosanoyl-CoA [cytosol] + PPi [cytosol] | several | - | ACSBG1 | -
DOCOSACTNo2: Activation of Docosanoic Acid for Transport (No2) | 0.00957854 prot_Q5FVE4 [extracellular] + pmet_DOCOSACT [cytosol] -> AMP [cytosol] + docosanoyl-CoA [cytosol] + PPi [cytosol] | several | - | ACSBG2 | -
FAOXC101C8mNo1: Fatty Acid Beta Oxidation (C10:1->C8), Mitochondrial (No1) | 4.90167e-08 prot_P30084 [extracellular] + pmet_FAOXC101C8m [mitochondria] -> acetyl-CoA [mitochondria] + H+ [mitochondria] + NADH [mitochondria] + octanoyl-CoA [mitochondria] | several | - | ECHS1 | -
FAOXC101C8mNo2: Fatty Acid Beta Oxidation (C10:1->C8), Mitochondrial (No2) | 1.52877e-07 prot_Q16836 [extracellular] + pmet_FAOXC101C8m [mitochondria] -> acetyl-CoA [mitochondria] + H+ [mitochondria] + NADH [mitochondria] + octanoyl-CoA [mitochondria] | several | - | HADH | -
FAOXC101C8mNo3: Fatty Acid Beta Oxidation (C10:1->C8), Mitochondrial (No3) | 1.87688e-05 prot_P42765 [extracellular] + pmet_FAOXC101C8m [mitochondria] -> acetyl-CoA [mitochondria] + H+ [mitochondria] + NADH [mitochondria] + octanoyl-CoA [mitochondria] | several | - | ACAA2 | -
FAOXC101C8xNo1: Fatty Acid Beta Oxidation (C10:1->C8:0), Peroxisomal (No1) | 1.87688e-05 prot_P09110 [extracellular] + pmet_FAOXC101C8x [peroxisome] -> acetyl-CoA [peroxisome] + H+ [peroxisome] + NADH [peroxisome] + octanoyl-CoA [peroxisome] | several | - | ACAA1 | -
FAOXC101C8xNo2: Fatty Acid Beta Oxidation (C10:1->C8:0), Peroxisomal (No2) | 1.52877e-07 prot_Q08426 [extracellular] + pmet_FAOXC101C8x [peroxisome] -> acetyl-CoA [peroxisome] + H+ [peroxisome] + NADH [peroxisome] + octanoyl-CoA [peroxisome] | several | - | EHHADH | -
FAOXC101C8xNo3: Fatty Acid Beta Oxidation (C10:1->C8:0), Peroxisomal (No3) | 1.06838e-05 prot_P51659 [extracellular] + pmet_FAOXC101C8x [peroxisome] -> acetyl-CoA [peroxisome] + H+ [peroxisome] + NADH [peroxisome] + octanoyl-CoA [peroxisome] | several | - | HSD17B4 | -
FAOXC101xNo1: Isomerization (C10:1), Peroxisomal (No1) | 1.52877e-07 prot_Q08426 [extracellular] + pmet_FAOXC101x [peroxisome] -> (2E)-decenoyl-CoA [peroxisome] | several | - | EHHADH | -
FAOXC101xNo2: Isomerization (C10:1), Peroxisomal (No2) | 1.0175e-05 prot_O75521 [extracellular] + pmet_FAOXC101x [peroxisome] -> (2E)-decenoyl-CoA [peroxisome] | several | - | ECI2 | -
FAOXC102C81mNo1: Fatty Acid Beta Oxidation (C10:2->C8:1), Mitochondrial (No1) | 4.90167e-08 prot_P30084 [extracellular] + pmet_FAOXC102C81m [mitochondria] -> acetyl-CoA [mitochondria] + H+ [mitochondria] + NADH [mitochondria] + 5-Octenoyl Coenzyme A [mitochondria] | several | - | ECHS1 | -
FAOXC102C81mNo2: Fatty Acid Beta Oxidation (C10:2->C8:1), Mitochondrial (No2) | 1.52877e-07 prot_Q16836 [extracellular] + pmet_FAOXC102C81m [mitochondria] -> acetyl-CoA [mitochondria] + H+ [mitochondria] + NADH [mitochondria] + 5-Octenoyl Coenzyme A [mitochondria] | several | - | HADH | -
FAOXC102C81mNo3: Fatty Acid Beta Oxidation (C10:2->C8:1), Mitochondrial (No3) | 1.87688e-05 prot_P42765 [extracellular] + pmet_FAOXC102C81m [mitochondria] -> acetyl-CoA [mitochondria] + H+ [mitochondria] + NADH [mitochondria] + 5-Octenoyl Coenzyme A [mitochondria] | several | - | ACAA2 | -
FAOXC102C81xNo1: Fatty Acid Beta Oxidation (C10:2->C8:1), Peroxisomal (No1) | 1.87688e-05 prot_P09110 [extracellular] + pmet_FAOXC102C81x [peroxisome] -> acetyl-CoA [peroxisome] + H+ [peroxisome] + NADH [peroxisome] + 5-Octenoyl Coenzyme A [peroxisome] | several | - | ACAA1 | -
FAOXC102C81xNo2: Fatty Acid Beta Oxidation (C10:2->C8:1), Peroxisomal (No2) | 1.52877e-07 prot_Q08426 [extracellular] + pmet_FAOXC102C81x [peroxisome] -> acetyl-CoA [peroxisome] + H+ [peroxisome] + NADH [peroxisome] + 5-Octenoyl Coenzyme A [peroxisome] | several | - | EHHADH | -
FAOXC102C81xNo3: Fatty Acid Beta Oxidation (C10:2->C8:1), Peroxisomal (No3) | 1.41723e-06 prot_P51659 [extracellular] + pmet_FAOXC102C81x [peroxisome] -> acetyl-CoA [peroxisome] + H+ [peroxisome] + NADH [peroxisome] + 5-Octenoyl Coenzyme A [peroxisome] | several | - | HSD17B4 | -
FAOXC102xNo1: Isomerization (C10:2), Peroxisomal (No1) | 1.52877e-07 prot_Q08426 [extracellular] + pmet_FAOXC102x [peroxisome] -> 2,7-Decadienoyl Coenzyme A [peroxisome] | several | - | EHHADH | -
FAOXC102xNo2: Isomerization (C10:2), Peroxisomal (No2) | 1.0175e-05 prot_O75521 [extracellular] + pmet_FAOXC102x [peroxisome] -> 2,7-Decadienoyl Coenzyme A [peroxisome] | several | - | ECI2 | -
FAOXC10C10OHmNo1: Fatty Acid Beta Oxidation (C10->Ohc10), Mitochondrial (No1) | 2.37417e-05 prot_P11310 [extracellular] + pmet_FAOXC10C10OHm [mitochondria] -> (S)-hydroxydecanoyl-CoA [mitochondria] + FADH2 [mitochondria] | several | - | ACADM | -
FAOXC10C10OHmNo2: Fatty Acid Beta Oxidation (C10->Ohc10), Mitochondrial (No2) | 4.90167e-08 prot_P30084 [extracellular] + pmet_FAOXC10C10OHm [mitochondria] -> (S)-hydroxydecanoyl-CoA [mitochondria] + FADH2 [mitochondria] | several | - | ECHS1 | -
FAOXC10C8mNo1: Fatty Acid Beta Oxidation (C10->C8), Mitochondrial (No1) | 2.37417e-05 prot_P11310 [extracellular] + pmet_FAOXC10C8m [mitochondria] -> acetyl-CoA [mitochondria] + FADH2 [mitochondria] + H+ [mitochondria] + NADH [mitochondria] + octanoyl-CoA [mitochondria] | several | - | ACADM | -
FAOXC10C8mNo2: Fatty Acid Beta Oxidation (C10->C8), Mitochondrial (No2) | 4.90167e-08 prot_P30084 [extracellular] + pmet_FAOXC10C8m [mitochondria] -> acetyl-CoA [mitochondria] + FADH2 [mitochondria] + H+ [mitochondria] + NADH [mitochondria] + octanoyl-CoA [mitochondria] | several | - | ECHS1 | -
FAOXC10C8mNo3: Fatty Acid Beta Oxidation (C10->C8), Mitochondrial (No3) | 1.52877e-07 prot_Q16836 [extracellular] + pmet_FAOXC10C8m [mitochondria] -> acetyl-CoA [mitochondria] + FADH2 [mitochondria] + H+ [mitochondria] + NADH [mitochondria] + octanoyl-CoA [mitochondria] | several | - | HADH | -
FAOXC10C8mNo4: Fatty Acid Beta Oxidation (C10->C8), Mitochondrial (No4) | 1.87688e-05 prot_P42765 [extracellular] + pmet_FAOXC10C8m [mitochondria] -> acetyl-CoA [mitochondria] + FADH2 [mitochondria] + H+ [mitochondria] + NADH [mitochondria] + octanoyl-CoA [mitochondria] | several | - | ACAA2 | -
FAOXC10C8xNo1: Fatty Acid Beta Oxidation (C10->C8), Peroxisomal (No1) | 1.87688e-05 prot_P09110 [extracellular] + pmet_FAOXC10C8x [peroxisome] -> acetyl-CoA [peroxisome] + H+ [peroxisome] + H2O2 [peroxisome] + NADH [peroxisome] + octanoyl-CoA [peroxisome] | several | - | ACAA1 | -
FAOXC10C8xNo2: Fatty Acid Beta Oxidation (C10->C8), Peroxisomal (No2) | 1.52877e-07 prot_Q08426 [extracellular] + pmet_FAOXC10C8x [peroxisome] -> acetyl-CoA [peroxisome] + H+ [peroxisome] + H2O2 [peroxisome] + NADH [peroxisome] + octanoyl-CoA [peroxisome] | several | - | EHHADH | -
FAOXC10C8xNo3: Fatty Acid Beta Oxidation (C10->C8), Peroxisomal (No3) | 1.41723e-06 prot_P51659 [extracellular] + pmet_FAOXC10C8x [peroxisome] -> acetyl-CoA [peroxisome] + H+ [peroxisome] + H2O2 [peroxisome] + NADH [peroxisome] + octanoyl-CoA [peroxisome] | several | - | HSD17B4 | -
FAOXC10C8xNo4: Fatty Acid Beta Oxidation (C10->C8), Peroxisomal (No4) | 0.000181554 prot_Q15067 [extracellular] + pmet_FAOXC10C8x [peroxisome] -> acetyl-CoA [peroxisome] + H+ [peroxisome] + H2O2 [peroxisome] + NADH [peroxisome] + octanoyl-CoA [peroxisome] | several | - | ACOX1 | -
FAOXC10DCC8DCxNo1: Fatty Acid Beta Oxidation (C10Dc->C8Dc) (No1) | 1.87688e-05 prot_P09110 [extracellular] + pmet_FAOXC10DCC8DCx [peroxisome] -> acetyl-CoA [peroxisome] + H+ [peroxisome] + H2O2 [peroxisome] + NADH [peroxisome] + Suberyl Coenzyme A [peroxisome] | several | - | ACAA1 | -
FAOXC10DCC8DCxNo2: Fatty Acid Beta Oxidation (C10Dc->C8Dc) (No2) | 1.52877e-07 prot_Q08426 [extracellular] + pmet_FAOXC10DCC8DCx [peroxisome] -> acetyl-CoA [peroxisome] + H+ [peroxisome] + H2O2 [peroxisome] + NADH [peroxisome] + Suberyl Coenzyme A [peroxisome] | several | - | EHHADH | -
FAOXC10DCC8DCxNo3: Fatty Acid Beta Oxidation (C10Dc->C8Dc) (No3) | 1.41723e-06 prot_P51659 [extracellular] + pmet_FAOXC10DCC8DCx [peroxisome] -> acetyl-CoA [peroxisome] + H+ [peroxisome] + H2O2 [peroxisome] + NADH [peroxisome] + Suberyl Coenzyme A [peroxisome] | several | - | HSD17B4 | -
FAOXC10DCC8DCxNo4: Fatty Acid Beta Oxidation (C10Dc->C8Dc) (No4) | 12.8601 prot_Q15067 [extracellular] + pmet_FAOXC10DCC8DCx [peroxisome] -> acetyl-CoA [peroxisome] + H+ [peroxisome] + H2O2 [peroxisome] + NADH [peroxisome] + Suberyl Coenzyme A [peroxisome] | several | - | ACOX1 | -
FAOXC11BRC9BRxNo1: Fatty Acid Beta Oxidation (C11Br->C9Br), Peroxisomal (No1) | 1.87688e-05 prot_P09110 [extracellular] + pmet_FAOXC11BRC9BRx [peroxisome] -> H2O2 [peroxisome] + NADH [peroxisome] + propanoyl-CoA [peroxisome] + 4,8 Dimethylnonanoyl Coenzyme A [peroxisome] | several | - | ACAA1 | -
FAOXC11BRC9BRxNo2: Fatty Acid Beta Oxidation (C11Br->C9Br), Peroxisomal (No2) | 12.8601 prot_O15254 [extracellular] + pmet_FAOXC11BRC9BRx [peroxisome] -> H2O2 [peroxisome] + NADH [peroxisome] + propanoyl-CoA [peroxisome] + 4,8 Dimethylnonanoyl Coenzyme A [peroxisome] | several | - | ACOX3 | -
FAOXC11BRC9BRxNo3: Fatty Acid Beta Oxidation (C11Br->C9Br), Peroxisomal (No3) | 1.52877e-07 prot_Q08426 [extracellular] + pmet_FAOXC11BRC9BRx [peroxisome] -> H2O2 [peroxisome] + NADH [peroxisome] + propanoyl-CoA [peroxisome] + 4,8 Dimethylnonanoyl Coenzyme A [peroxisome] | several | - | EHHADH | -
FAOXC11BRC9BRxNo4: Fatty Acid Beta Oxidation (C11Br->C9Br), Peroxisomal (No4) | 1.41723e-06 prot_P51659 [extracellular] + pmet_FAOXC11BRC9BRx [peroxisome] -> H2O2 [peroxisome] + NADH [peroxisome] + propanoyl-CoA [peroxisome] + 4,8 Dimethylnonanoyl Coenzyme A [peroxisome] | several | - | HSD17B4 | -
FAOXC11C9mNo1: Fatty Acid Beta Oxidation (C11->C9), Mitochondrial (No1) | 1.44676e-05 prot_P11310 [extracellular] + pmet_FAOXC11C9m [mitochondria] -> acetyl-CoA [mitochondria] + FADH2 [mitochondria] + H+ [mitochondria] + NADH [mitochondria] + Nonanoyl Coenzyme A [mitochondria] | several | - | ACADM | -
FAOXC11C9mNo2: Fatty Acid Beta Oxidation (C11->C9), Mitochondrial (No2) | 4.90167e-08 prot_P30084 [extracellular] + pmet_FAOXC11C9m [mitochondria] -> acetyl-CoA [mitochondria] + FADH2 [mitochondria] + H+ [mitochondria] + NADH [mitochondria] + Nonanoyl Coenzyme A [mitochondria] | several | - | ECHS1 | -
FAOXC11C9mNo3: Fatty Acid Beta Oxidation (C11->C9), Mitochondrial (No3) | 1.52877e-07 prot_Q16836 [extracellular] + pmet_FAOXC11C9m [mitochondria] -> acetyl-CoA [mitochondria] + FADH2 [mitochondria] + H+ [mitochondria] + NADH [mitochondria] + Nonanoyl Coenzyme A [mitochondria] | several | - | HADH | -
FAOXC11C9mNo4: Fatty Acid Beta Oxidation (C11->C9), Mitochondrial (No4) | 1.87688e-05 prot_P42765 [extracellular] + pmet_FAOXC11C9m [mitochondria] -> acetyl-CoA [mitochondria] + FADH2 [mitochondria] + H+ [mitochondria] + NADH [mitochondria] + Nonanoyl Coenzyme A [mitochondria] | several | - | ACAA2 | -
FAOXC121C10xNo1: Fatty Acid Beta Xoidation (C12:1->C10), Peroxisomal (No1) | 1.87688e-05 prot_P09110 [extracellular] + pmet_FAOXC121C10x [peroxisome] -> acetyl-CoA [peroxisome] + decanoyl-CoA [peroxisome] + H+ [peroxisome] + NADH [peroxisome] | several | - | ACAA1 | -
FAOXC121C10xNo2: Fatty Acid Beta Xoidation (C12:1->C10), Peroxisomal (No2) | 1.52877e-07 prot_Q08426 [extracellular] + pmet_FAOXC121C10x [peroxisome] -> acetyl-CoA [peroxisome] + decanoyl-CoA [peroxisome] + H+ [peroxisome] + NADH [peroxisome] | several | - | EHHADH | -
FAOXC121C10xNo3: Fatty Acid Beta Xoidation (C12:1->C10), Peroxisomal (No3) | 1.41723e-06 prot_P51659 [extracellular] + pmet_FAOXC121C10x [peroxisome] -> acetyl-CoA [peroxisome] + decanoyl-CoA [peroxisome] + H+ [peroxisome] + NADH [peroxisome] | several | - | HSD17B4 | -
FAOXC121xNo1: Isomerization (C12:1), Peroxisomal (No1) | 1.52877e-07 prot_Q08426 [extracellular] + pmet_FAOXC121x [peroxisome] -> (2E)-dodecenoyl-CoA [peroxisome] | several | - | EHHADH | -